faecalibacterium_taiwanense (brovolia/bacmodel): pyruvate fermentation to (S)-acetoin
Organism: Faecalibacterium taiwanense
7 reactions and 1 gene.

- H+ + 2 Pyruvate -> CO2 + ALCTT in the cytosol. pyruvate:pyruvate acetaldehydetransferase (decarboxylating) (EC 2.2.1.6), encoded by scaffold6_size222276_24.
- ALCTT + TPP <-> Pyruvate + 2-Hydroxyethyl-ThPP in the cytosol. 2-Acetolactate pyruvate-lyase (carboxylating) (EC 2.2.1.6), encoded by scaffold6_size222276_24.
- H+ + Pyruvate + TPP -> CO2 + 2-Hydroxyethyl-ThPP in the cytosol. pyruvate:thiamin diphosphate acetaldehydetransferase (decarboxylating) (EC 2.2.1.6), encoded by scaffold6_size222276_24.
- 2-Hydroxyethyl-ThPP + 2-Oxobutyrate <-> TPP + 2-Aceto-2-hydroxybutanoate in the cytosol. (S)-2-Aceto-2-hydroxybutanoate pyruvate-lyase (carboxylating) (EC 2.2.1.6), encoded by scaffold6_size222276_24.
- TPP + (2S)-2-hydroxy-2-methyl-3-oxobutanoate <-> Pyruvate + 2-Hydroxyethyl-ThPP in the cytosol. (S)-2-Acetolactate pyruvate-lyase (carboxylating) (EC 2.2.1.6), encoded by scaffold6_size222276_24.
- H+ + Pyruvate + 2-Oxobutyrate -> CO2 + 2-Aceto-2-hydroxybutanoate in the cytosol. pyruvate:2-oxobutanoate acetaldehydetransferase (decarboxylating) (EC 2.2.1.6), encoded by scaffold6_size222276_24.
- H+ + 2 Pyruvate -> CO2 + (2S)-2-hydroxy-2-methyl-3-oxobutanoate in the cytosol. pyruvate:pyruvate acetaldehydetransferase (decarboxylating) (EC 2.2.1.6), encoded by scaffold6_size222276_24.